Path2Models BMID000000142416: Benzoate degradation
Organism: Listeria monocytogenes FSL R2-561
3 reactions and 3 genes.
The model assigns no subsystems; reactions are grouped by the KEGG pathway of their KEGG reaction, so a group may be only a fragment of its pathway. Arrows are two-way because the pipeline did not curate directions.

- CoA + acetoacetyl-CoA(4-) <=> 2 acetyl-CoA(4-) in the intracellular. Acetyl-CoA:acetyl-CoA C-acetyltransferase (EC 2.3.1.16, 2.3.1.9), encoded by LMKG_00801. KEGG R00238.
- H(+) + NADH(2-) + acetyl-CoA(4-) <=> CoA + acetaldehyde + NAD(+) in the intracellular. acetaldehyde:NAD+ oxidoreductase (CoA-acetylating) (EC 1.2.1.10), encoded by LMKG_00566. KEGG R00228.
- (3E)-2-oxohex-3-enedioate <=> (3E)-2-oxohex-3-enedioate in the intracellular. R03966 (EC 5.3.2.-, 5.3.2.6), encoded by LMKG_02949. KEGG R03966.

Genes: LMKG_00801, LMKG_02949, LMKG_00566